Reactions with no subsystem in an organism or community that the file does not name
Subsystem of 1496.5705.PATRIC.KEGGprot.bhi (csbl/cdifficile_diet_interactions), a genome-scale metabolic model of an organism or community that the file does not name. It holds 106 reactions and 182 genes.
The model names genes by KEGG entries, such as prg:RB151_009590. These are probably homologs, not this organism's own genes.

1. Se-Adenosylselenohomocysteine hydrolase, EC 3.3.1.1
   Se-Adenosylselenohomocysteine + H2O <=> Selenohomocysteine + Adenosine  (cytosol)
   Genes: prg:RB151_009590

2. CTP:tRNA cytidylyltransferase, EC 2.7.7.72
   tRNA with a 3' cytidine + CTP <=> tRNA with a 3' CC + PPi + H+  (cytosol)
   Genes: taci:TDSAC_1224 or cdf:CD630_24660 or carg:RSJ17_11065 or tle:Tlet_1714

3. ATP:tRNA adenylyltransferase, EC 2.7.7.72
   tRNA with a 3' CC + ATP <=> PPi + tRNA with a 3' CCA end + H+  (cytosol)
   Genes: taci:TDSAC_1224 or cdf:CD630_24660 or carg:RSJ17_11065 or tle:Tlet_1714

4. Pled, EC 2.7.7.65
   2 GTP <=> cdiGMP + 2 PPi + 2 H+  (cytosol)
   Genes: nap:C3L23_05350 or gtl:EP073_00665 or wen:wHa_01880 or cthd:CDO33_10005 or mbu:Mbur_1899 or caby:Cabys_1654 or afl:Aflv_1936 or cdrk:B9W14_09790 or clj:CLJU_c28290 or ddf:DEFDS_0740 or deq:XM25_09230 or mbu:Mbur_2108 or orm:HTY61_05640 or dav:DESACE_08225 or slim:SCL_1167 or ome:OLMES_3581 or tjr:TherJR_1765 or nap:C3L23_00405 or cbol:CGC65_22630 or ahs:AHALO_2094 or mmaz:MmTuc01_3093 or alp:LPB137_03155 or rpg:MA5_02515 or hho:HydHO_1391 or aell:AELL_1564 or mev:Metev_1159 or mzi:HWN40_06070 or marn:LN42_03890 or amol:AMOL_1366 or mgm:Mmc1_2943 or mls:MSLAZ_1145 or pseg:D3H65_14115 or apai:APAC_0499 or taf:THA_710 or sul:SYO3AOP1_1477 or mpli:E1742_00420 or mpy:Mpsy_3013 or dds:Ddes_2332 or pcar:PC2016_2763 or emt:CPZ25_011810 or mpz:Marpi_0688 or cpaf:C6V80_04745 or acp:A2cp1_2397 or pdc:CDIF630_00650 or kst:KSMBR1_1896

5. Phosphodiesterase (Misleading), EC 3.1.4.52
   H2O + cdiGMP <=> 5'-Phosphoguanylyl(3'->5')guanosine + H+  (cytosol)
   Genes: enf:AKI40_0896 or pzu:PHZ_c0552 or lbq:CKQ53_14005 or cko:CKO_00437 or ksc:CD178_02739

6. 6-Phospho-Beta-D-Glucosyl-(1->4)-D-Glucose 6-Phosphoglucohydrolase, EC 3.2.1.86
   cellobiose 6-phoshate + H2O <=> beta-D-Glucose + beta-D-Glucose 6-phosphate  (cytosol)
   Genes: cdf:CD630_31240 or cdf:CD630_31150 or pdc:CDIF630_03362 or cdf:CD630_08180 or cdf:CD630_30950 or cdf:CD630_30960 or cdf:CD630_03890 or cdc:CD196_2731 or cdf:CD630_31360

7. tRNA-guanine:queuine tRNA-ribosyltransferase, EC 2.4.2.29
   Base Q + tRNA guanine <=> tRNA queuine + Guanine  (cytosol)
   Genes: cdf:CD630_28020 or psf:PSE_3210

8. Cytochrome C Oxidase, EC 1.7.2.1, 1.9.3.1
   4 Cytochrome c2+ + O2 + 4 H+ <=> 4 Cytochrome c3+ + 2 H2O  (cytosol)
   Genes: hhy:Halhy_4875

9. N-Acetylmuramoyl-Ala amidohydrolase, EC 3.5.1.28
   N-Acetylmuramoyl-Ala + H2O <=> N-Acetyl-D-muramoate + L-Alanine  (cytosol)
   Genes: cdf:CD630_18980 or pdc:CDIF630_03047 or ctyk:CTK_C04630 or cpro:CPRO_03360 or aqt:FN924_06715 or eat:EAT1b_2208 or phx:KGNDJEFE_00736 or cdf:CD630_35630 or cdrk:B9W14_18950 or meku:HUW50_01510 or clt:CM240_0690 or pek:FFJ24_018405 or bacq:DOE78_23035 or cbol:CGC65_22710 or cdc:CD196_1488 or cno:NT01CX_2157 or cbk:CLL_A3205 or cdf:CD630_27840 or pdc:CDIF630_03024 or cpo:COPRO5265_1143 or ctyk:CTK_C04620 or tfr:BR63_12665 or cdf:CD630_01060 or cdf:CD630_07840 or carg:RSJ17_10895 or aur:HMPREF9243_1865 or cdc:CD196_2625 or roc:HF520_02550 or csq:CSCA_5254 or pdc:CDIF630_02416 or fpf:DCC35_18615

10. Protein biosynthesis
   0.5 L-Isoleucine + 0.5 L-Leucine + 0.5 L-Alanine + 0.25 L-Arginine + 0.5 L-Asparagine + 0.5 L-Aspartate + 0.05 L-Cysteine + 0.25 L-Glutamine + 0.5 L-Glutamate + 0.5 Glycine + 0.05 L-Histidine + 0.5 L-Lysine + 0.25 L-Methionine + 0.5 L-Phenylalanine + 0.25 L-Proline + 0.5 L-Serine + 0.5 L-Threonine + 0.05 L-Tryptophan + 0.25 L-Tyrosine + 0.5 L-Valine + H2O + 20 ATP => Protein biosynthesis + 20 ADP + 20 Phosphate  (cytosol)

11. Biomass Reaction
   0.4 Protein biosynthesis + 0.15 RNA transcription + 0.05 DNA replication + 0.05 Lipid + 0.2 Cell Wall polymer + 0.2 Cofactor Pool + 20 H2O + 20 ATP => Biomass + 20 ADP + 20 Phosphate  (cytosol)

12. NADH:(quinone-acceptor) oxidoreductase, EC 1.6.5.2
   Vitamin K + NADH + H+ <=> Reduced Vitamin K + NAD  (cytosol)
   Genes: cdf:CD630_08100 or dto:TOL2_C35980 or pdc:CDIF630_01622 or dat:HRM2_16600 or bbp:BBPR_1114 or faq:G5B39_00275 or dwd:DSCW_49790 or mhi:Mhar_2273

13. 2-oxoglutarate synthase, EC 1.2.7.3
   CO2 + H+ + Succinyl-CoA + Reducedferredoxin <=> CoA + 2-Oxoglutarate + Oxidizedferredoxin  (cytosol)
   Genes: pdc:CDIF630_02669 or cdf:CD630_01160 or cdf:CD630_21980 or pdc:CDIF630_02671 or pfu:PF1771 or cdf:CD630_21970 or pdc:CDIF630_02431 or cdf:CD630_01180 or pdc:CDIF630_02670 or cdf:CD630_01150 or pdc:CDIF630_02672 or cdf:CD630_01170 or cdf:CD630_21991

14. 3'(2'),5'-BISPHOSPHATE-NUCLEOTIDASE-RXN, EC 3.1.3.7
   Adenosine 3-5-bisphosphate + H2O => Phosphate + AMP  (cytosol)
   Genes: cdc:CD196_1175 or txy:Thexy_1257 or kst:KSMBR1_2007 or dal:Dalk_2742 or oho:Oweho_1258

15. precorrin-6Y C5,15-methyltransferase (decarboxylating), EC 2.1.1.132
   Cobalt-precorrin 6B + 2 S-Adenosyl-L-methionine <=> Cobalt-precorrin 8 + CO2 + 2 S-Adenosyl-homocysteine + H+  (cytosol)
   Genes: cdc:CD196_3203 or cdf:CD630_34280

16. 2-Propyn-1-al:NAD+ oxidoreductase, EC 1.2.1.3
   2-Propyn-1-al + H2O + NAD <=> Propynoate + NADH + 2 H+  (cytosol)
   Genes: cdc:CD196_2070

17. ATP:adenylylsulfate 3'-phosphotransferase, EC 2.7.1.25
   Adenylylselenate + ATP <=> 3'-Phosphoadenylylselenate + ADP + H+  (cytosol)
   Genes: bja:bll1475 or azz:DEW08_13305 or dvn:HQ394_03370 or siw:GH266_22410 or rpd:RPD_1153 or cace:CACET_c13400 or age:AA314_06455

18. Hydrogen Sulfide Nadp Oxidoreductase
   3 H2O + NADP + H2S <=> NADPH + 5 H+ + Sulfite  (cytosol)
   Genes: cdf:CD630_22320 or tto:Thethe_01567 or cdf:CD630_22330 or cdf:CD630_22310

19. O3-Acetyl-L-serine acetate-lyase (adding hydrogen sulfide), EC 2.5.1.47, 2.5.1.49
   H2S2O3 + O-Acetyl-L-serine + trdrd <=> Acetate + H+ + Sulfite + L-Cysteine + trdox  (cytosol)
   Genes: sha:SH0593 or pfla:Pflav_073950 or cdf:CD630_16650 or cdf:CD630_15940 or cdf:CD630_18250

20. Citrate Oxaloacetate-Lyase (Forming Acetate From The Pro-S Carboxymethyl Group Of Citrate), EC 4.1.3.6
   Citrate <=> Acetate + Oxaloacetate  (cytosol)
   Genes: abri:DFR85_13855

21. thiazole phosphate synthesis
   ATP + L-Tyrosine + L-Cysteine + 1-deoxy-D-xylulose5-phosphate => 4-Hydroxy-benzylalcohol + H2O + CO2 + PPi + AMP + L-Alanine + 2 H+ + 4-Methyl-5--2-phosphoethyl-thiazole  (cytosol)

22. 4-hydroxy-benzyl-alcohol dehydrogenase
   4-Hydroxy-benzylalcohol + NAD <=> NADH + H+ + p-Hydroxybenzaldehyde  (cytosol)

23. (S)-2-Aceto-2-hydroxybutanoate pyruvate-lyase (carboxylating), EC 2.2.1.6
   2-Oxobutyrate + 2-Hydroxyethyl-ThPP <=> 2-Aceto-2-hydroxybutanoate + TPP  (cytosol)
   Genes: cdc:CD196_1437

24. 2-Acetolactate pyruvate-lyase (carboxylating), EC 2.2.1.6
   Pyruvate + 2-Hydroxyethyl-ThPP <=> TPP + ALCTT  (cytosol)
   Genes: cdc:CD196_1437

25. UDP-N-acetyl-D-glucosamine:protein-O-beta-N-acetyl-D-glucosaminyl transferase, EC 2.4.1.255
   [Protein]-L-serine + UDP-N-acetylglucosamine <=> [Protein]-3-O-(N-acetyl-D-glucosaminyl)-L-serine + UDP  (cytosol)
   Genes: aba:Acid345_4728

26. rxn03282, EC 1.1.1.1
   5beta-Cholestane-3alpha,7alpha,26-triol + NAD <=> NADH + H+ + 3alpha,7alpha-Dihydroxy-5beta-cholestan-26-al  (cytosol)
   Genes: toc:Toce_0214 or pfu:PF0075

27. 3alpha,7alpha-Dihydroxy-5beta-cholestan-26-al:NAD+ oxidoreductase, EC 1.2.1.3
   3alpha,7alpha-Dihydroxy-5beta-cholestan-26-al + H2O + NAD <=> 3alpha,7alpha-Dihydroxy-5beta-cholestanate + NADH + 2 H+  (cytosol)
   Genes: cdc:CD196_2070

28. ATP:N-acetyl-D-glucosamine 1-phosphotransferase, EC 2.7.1.162
   ATP + N-Acetyl-beta-D-glucosamine <=> 2-acetamido-2-deoxy-1-O-phosphonato-alpha-D-glucopyranose + ADP + H+  (cytosol)
   Genes: rtr:RTCIAT899_CH00165 or mro:MROS_1678

29. Udp Glucose Nad 6 Oxidoreductase
   H2O + NAD + UDP-glucose => UDPglucuronate + NADH + 4 H+  (cytosol)
   Genes: cdc:CD196_2612

30. Cyanoglycoside glucohydrolase, EC 3.2.1.21
   Cyanoglycoside + H2O <=> Cyanohydrin + D-Glucose  (cytosol)
   Genes: now:GBF35_11770

31. Purine-Nucleoside:Phosphate Ribosyltransferase, EC 2.4.2.1
   Purine + Ribose 1-phosphate => Nebularine + Phosphate  (cytosol)
   Genes: ols:Olsu_1422 or cdc:CD196_1084

32. Sterol Nadph Oxygen Oxidoreductase 14 Methyl Cleaving
   2 Obtusifoliol + 2 NADPH + 3 O2 => 2 delta8,14 -Sterol + 2 H2O + 2 NADP + 2 Formate + 4 H+  (cytosol)
   Genes: mmob:F6R98_20975

33. Lanosterol Nadph Oxygen Oxidoreductase 14 Methyl Cleaving
   2 Lanosterol + 2 NADPH + 3 O2 => 2 4,4-Dimethyl-5alpha-cholesta-8,14,24-trien-3beta-ol + 2 H2O + 2 NADP + 2 Formate + 4 H+  (cytosol)
   Genes: mmob:F6R98_20975

34. Monocarboxylic acid amide amidohydrolase, EC 3.5.1.4
   Monocarboxylic acid amide + H2O <=> Carboxylic acid + NH3  (cytosol)
   Genes: vei:Veis_0353 or lagg:B0E33_10030 or fbt:D770_25305

35. Aconitate Hydratase, Glyoxysome, EC 4.2.1.3
   Citrate <=> Isocitrate  (cytosol)
   Genes: cdf:CD630_08330

36. Histidinol dehydrogenase, EC 1.1.1.23
   H2O + 2 NAD + L-Histidinol <=> 2 NADH + 3 H+ + L-Histidine  (cytosol)
   Genes: cdf:CD630_15820

37. Methanol Hydrogen Peroxide Oxidoreductase, EC 1.11.1.21, 1.11.1.6, 1.11.1.7
   Methanol + H2O2 => Formaldehyde + 2 H2O  (cytosol)
   Genes: rsa:RSal33209_0845

38. [enzyme]-S-sulfanylcysteine:tRNA-uridine sulfurtransferase(ATP-hydrolysing), EC 2.8.1.4
   tRNA uridine + C15812 + ATP <=> tRNA containing s2U + C15811 + PPi + AMP  (cytosol)
   Genes: rxy:Rxyl_1354 or pdc:CDIF630_01434

39. Nicotinate Nucleotide Pyrophosphate Phosphoribosyltransferase Carboxylating
   3 Quinolinate + H+ + 5 PRPP => 6 PPi + 13 CO + 3 Nicotinate ribonucleotide  (cytosol)
   Genes: pdc:CDIF630_02610

40. acetyl-CoA:corrinoid protein O-acetyltransferase, EC 2.3.1.169
   Corrinoid + Acetyl-CoA + 2 H+ <=> Methylcorrinoid + CoA + CO  (cytosol)
   Genes: cdf:CD630_07280

41. (5-L-Glutamyl)-Peptide:Se-Methylselenocysteine 5-Glutamyltransferase, EC 2.3.2.2
   Se-Methylselenocysteine + (5-L-Glutamyl)-peptide <=> 5-L-Glutamyl-Se-methylselenocysteine + Peptide  (cytosol)
   Genes: cdf:CD630_15340

42. gamma-glutamyltranspeptidase family protein, EC 2.3.2.2
   Leukotriene C4 + H2O <=> LTD4 + 2-Aminoglutaric acid  (cytosol)
   Genes: cdf:CD630_15340

43. Gamma Glutamyl Beta Aminopropiononitrile Amidohydrolase
   2-Aminoglutaric acid + H+ + L-3-Cyanoalanine => gamma-Glutamyl-3-aminopropiononitrile + H2O + CO2  (cytosol)
   Genes: cdf:CD630_15340

44. Diphthine:ammonia ligase (ADP-forming), EC 6.3.1.14, 6.3.2.22
   Diphthine + ATP + NH3 <=> Diphthamide + ADP + Phosphate + H+  (cytosol)
   Genes: pdc:CDIF630_01578

45. dTDPglucose 4-epimerase, EC 5.1.3.2
   dTDPglucose <=> dTDP-galactose  (cytosol)
   Genes: cdf:CD630_27140

46. 4-(phosphonooxy)threonine:NAD oxidoreductase, EC 1.1.1.262
   NAD + 4-(Phosphonooxy)-threonine => NADH + CO2 + 3-Amino-2-oxopropyl phosphate  (cytosol)
   Genes: rhj:HZY79_12550

47. Dihydrolipoamide Dehydrogenase, EC 1.8.1.4
   NAD + Dihydrolipoamide <=> NADH + H+ + Lipoamide  (cytosol)
   Genes: cdc:CD196_0669 or cdc:CD196_0040

48. 3-Methyl-2-Oxobutanoate:Lipoamide Oxidoreductase(Decarboxylating And Acceptor-2-Methylpropanoylating), EC 1.2.4.4
   3-Methyl-2-oxobutanoate + Lipoamide + H+ => S-(2-Methylpropionyl)-dihydrolipoamide + CO2  (cytosol)
   Genes: vbs:EGM51_15505

49. 2-oxoisovalerate dehydrogenase, putative / 3-methyl-2-oxobutanoate dehydrogenase, putative / branched-chain alpha-keto acid dehydrogenase E1 alpha subunit, putative, EC 1.2.4.4
   2-Oxo-3-methylvalerate + H+ + Lipoamide <=> S-(2-Methylbutanoyl)-dihydrolipoamide + CO2  (cytosol)
   Genes: vbs:EGM51_15505

50. PYRUVATEDECARB-RXN, EC 1.2.4.1
   Pyruvate + H+ + Lipoamide => CO2 + S-Acetyldihydrolipoamide  (cytosol)
   Genes: lhf:JCM16775_0837 or smf:Smon_1218

51. Atp:L-Selenomethione S-Adenosyltransferase, EC 2.5.1.6
   H2O + ATP + Selenomethionine <=> Se-Adenosylselenomethionine + Phosphate + PPi + H+  (cytosol)
   Genes: cdf:CD630_01300 or tex:Teth514_1243

52. Fructokinase, EC 2.7.1.1, 2.7.1.4
   ATP + D-Fructose <=> ADP + H+ + D-fructose-6-phosphate  (cytosol)
   Genes: cdc:CD196_1726

53. 2-dehydro-L-idonate:NADP+ 5-oxidoreductase, EC 1.1.1.274
   2-Dehydro-D-galactonate + NADP <=> 2,5-diketo-D-gluconate + NADPH + H+  (cytosol)
   Genes: lsi:HN6_00126

54. UDP-glucose:ditrans,octacis-undecaprenyl-phosphate glucose phosphotransferase, EC 2.7.8.31
   (2Z,6Z,10Z,14Z,18Z,22Z,26Z,30Z,34E,38E)-3,7,11,15,19,23,27,31,35,39,43-undecamethyltetratetraconta-2,6,10,14,18,22,26,30,34,38,42-undecaen-1-yl phosphate + UDP-glucose <=> alpha-D-Glucopyranosyl-diphospho-ditrans,octacis-undecaprenol + UMP  (cytosol)
   Genes: pbor:BSF38_00473

55. nitrite oxidase
   O2 + 2 Nitrite => 2 Nitrate + 2 H+  (cytosol)

56. Protoporphyrinogen oxidase, EC 1.3.3.4
   3 O2 + 6 H+ + ProtoporphyrinogenIX <=> 6 H2O + Protoporphyrin  (cytosol)

57. RNA transcription
   0.5 CTP + 0.5 UTP + 2 ATP + 0.5 GTP + H2O => RNA transcription + 2 ADP + 2 Phosphate + PPi  (cytosol)

58. Teichoic acid biosynthesis
   N-Acetyl-beta-D-mannosaminyl-1,4-N-acetyl-D- glucosaminyldiphosphoundecaprenol + CDPglycerol => Teichoic acid + CMP  (cytosol)

59. Gram positive cell wall biosynthesis
   1.5 generic peptidoglycan (mass) + 0.05 Teichoic acid => Cell Wall polymer  (cytosol)

60. 4-Hydroxybenzoate,Nad(P)H:Oxygen Oxidoreductase (1-Hydroxylating, Decarboxylating), EC 1.14.13.64
   NADH-P-OR-NOP + O2 + 2 H+ + 4-Hydroxybenzoate <=> NAD(P)+ + H2O + CO2 + Quinol  (cytosol)

61. 4-Aminobenzoate Hydroxylase, EC 1.14.13.27
   O2 + 2 H+ + ABEE + NADH-P-OR-NOP <=> H2O + CO2 + p-Aminophenol + NAD(P)+  (cytosol)

62. Sodium Pump, EC 3.6.3.9, 7.2.2.l
   H2O [extracellular] + 2 K+ [extracellular] + ATP [cytosol] + 3 Na+ [extracellular] <=> 2 K+ [cytosol] + 3 Na+ [cytosol] + ADP [cytosol] + Phosphate [cytosol] + H+ [cytosol]

63. 4-amino-2-methyl-5-phosphomethylpyrimidine synthetase
   H2O + AIR => 2 Formate + 4 H+ + 4-Amino-5-phosphomethyl-2-methylpyrimidine  (cytosol)

64. Deoxycytidine kinase, EC 2.7.1.74
   ATP + Deoxycytidine => H+ + dCMP + dGDP  (cytosol)

65. Deoxycytidine kinase, EC 2.7.1.74
   dGTP + Deoxycytidine <=> ADP + H+ + dCMP  (cytosol)

66. diacylglycerol kinase (n-C14:0), EC 2.7.1.107
   1,2-Diacyl-sn-glycerol ditetradecanoyl + ATP <=> 1,2-ditetradecanoyl-sn-glycerol 3-phosphate + ADP  (cytosol)

67. Phospholipase A1 (phosphatidate, n-C14:0) (periplasm), EC 3.1.1.32
   H2O + 1,2-ditetradecanoyl-sn-glycerol 3-phosphate <=> H+ + Myristic acid + 2-tetradecanoyl-sn-glycerol 3-phosphate  (cytosol)

68. Lysophospholipase L2 (2-acylglycerophosphotidate, n-C14:0), EC 3.1.1.5
   2-tetradecanoyl-sn-glycerol 3-phosphate + H2O <=> Myristic acid + 2 H+ + Glycerol-3-phosphate  (cytosol)

69. Lysophospholipase L2 (2-acylglycerophosphotidate, n-C18:0), EC 3.1.1.5
   2-octadecanoyl-sn-glycerol 3-phosphate + H2O <=> ocdca + 2 H+ + Glycerol-3-phosphate  (cytosol)

70. Phosphatidylglycerol synthase (n-C14:0), EC 2.7.8.5
   CDP-1,2-ditetradecanoylglycerol + Glycerol-3-phosphate <=> CMP + Phosphatidylglycerophosphate ditetradecanoyl  (cytosol)

71. Lipid composition
   0.005 Phosphatidylglycerophosphate ditetradecanoyl + 0.005 Phosphatidylglycerophosphate dihexadecanoyl + 0.005 Phosphatidylglycerol dioctadecanoyl + 0.005 Diglucosyl-1,2 dimyristoylglycerol + 0.005 Monoglucosyl-1,2 dimyristoylglycerol + 0.005 Diglucosyl-1,2 dipalmitoylglycerol + 0.005 Monoglucosyl-1,2 dipalmitoylglycerol => Lipid  (cytosol)

72. Lysophospholipase L2 (2-acylglycerophosphotidate, n-C16:0), EC 3.1.1.5
   H2O + 2-hexadecanoyl-sn-glycerol 3-phosphate <=> 2 H+ + Glycerol-3-phosphate + Palmitate  (cytosol)

73. Phosphatidylglycerol synthase (n-C16:0), EC 2.7.8.5
   CDP-1,2-dihexadecanoylglycerol + Glycerol-3-phosphate <=> CMP + Phosphatidylglycerophosphate dihexadecanoyl  (cytosol)

74. Phospholipase A1 (phosphatidate, n-C16:0) (periplasm), EC 3.1.1.32
   1,2-dihexadecanoyl-sn-glycerol 3-phosphate + H2O <=> 2-hexadecanoyl-sn-glycerol 3-phosphate + H+ + Palmitate  (cytosol)

75. Phospholipase A1 (phosphatidate, n-C18:0) (periplasm), EC 3.1.1.32
   1,2-dioctadecanoyl-sn-glycerol 3-phosphate + H2O <=> H+ + ocdca + 2-octadecanoyl-sn-glycerol 3-phosphate  (cytosol)

76. CDP-Diacylglycerol pyrophostatase (n-C14:0), EC 3.6.1.26
   CDP-1,2-ditetradecanoylglycerol + H2O <=> CMP + H+ + 1,2-ditetradecanoyl-sn-glycerol 3-phosphate  (cytosol)

77. DNA replication
   dATP + 0.5 dCTP + TTP + 0.5 dGTP + 4 ATP + H2O => DNA replication + 4 ADP + 4 Phosphate + PPi  (cytosol)

78. palmitoyl-UDP-glucosyltransferase (monoglucosyl)
   1,2-Diacyl-sn-glycerol dihexadecanoyl + UDP-glucose <=> UDP + Monoglucosyl-1,2 dipalmitoylglycerol  (cytosol)

79. palmitoyl-UDP-glucosyltransferase (diglucosyl)
   Monoglucosyl-1,2 dipalmitoylglycerol + UDP-glucose <=> Diglucosyl-1,2 dipalmitoylglycerol + UDP  (cytosol)

80. myristoyl-UDP-glucosyltransferase (monoglucosyl)
   UDP-glucose + 1,2-Diacyl-sn-glycerol ditetradecanoyl <=> UDP + Monoglucosyl-1,2 dimyristoylglycerol  (cytosol)

81. myristoyl-UDP-glucosyltransferase (diglucosyl)
   UDP-glucose + Monoglucosyl-1,2 dimyristoylglycerol <=> UDP + Diglucosyl-1,2 dimyristoylglycerol  (cytosol)

82. mevalonate kinase (gtp)
   Mevalonic acid + GTP <=> 5-phosphomevalonate + GDP + H+  (cytosol)

83. alcohol dehydrogenase [NAD(P)+], EC 1.1.1.71
   NAD + H+ + Fenchyl alcohol <=> NADH + (R)-(+)-Citronellal  (cytosol)

84. Aldehyde Dehydrogenase [Nad(P)+], EC 1.2.1.5
   (R)-(+)-Citronellal + H2O + NAD <=> Decanoate + NADH  (cytosol)

85. diacylglycerol kinase (n-C16:0), EC 2.7.1.107
   ATP + 1,2-Diacyl-sn-glycerol dihexadecanoyl <=> ADP + 1,2-dihexadecanoyl-sn-glycerol 3-phosphate  (cytosol)

86. CDP-Diacylglycerol pyrophostatase (n-C16:0), EC 3.6.1.26
   CDP-1,2-dihexadecanoylglycerol + H2O <=> CMP + H+ + 1,2-dihexadecanoyl-sn-glycerol 3-phosphate  (cytosol)

87. Peptidoglycan synthesis
   Undecaprenyl-diphospho-N-acetylmuramoyl-(N-acetylglucosamine)-L-alanyl-gamma-D-glutamyl-L-lysyl-D-alanyl-D-alanine + Undecaprenyl-diphospho-N-acetylmuramoyl--N-acetylglucosamine-L-ala-D-glu-meso-2-6-diaminopimeloyl-D-ala-D-ala + 4 ATP + H2O => generic peptidoglycan (mass) + Bactoprenyl diphosphate + 0.5 D-Alanine + 4 ADP + 4 Phosphate  (cytosol)

88. rxn41598_c, EC 1.18.6.2
   40 H2O + 40 ATP + N2 + 12 Reduced-ferredoxins <=> 40 ADP + 40 Phosphate + 2 NH3 + 26 H+ + 3 H2 + 12 Oxidized-ferredoxins  (cytosol)

89. Phenylacetyl-CoA oxygenase/reductase
   O2 + Phenylacetyl-CoA + H2 <=> 1,2-Dihydroxy-1,2-dihydrophenylacetyl-CoA  (cytosol)

90. 1,2-Dihydroxy-1,2-dihydrophenylacetyl-CoA Hydratase/Isomerase/Ketothiolase complex
   1,2-Dihydroxy-1,2-dihydrophenylacetyl-CoA + 2 H2O + CoA <=> Acetyl-CoA + H+ + (3S)-3-Hydroxyadipyl-CoA + H2  (cytosol)

91. Acetyl-Coa Carboxylase (Biotin-Dependent), EC 6.4.1.2
   Acetyl-CoA + Carboxybiotin-carboxyl-carrier protein <=> Malonyl-CoA + Holo-[carboxylase]  (cytosol)
   Genes: cdf:CD630_19370 or cdf:CD630_19360

92. B-Ketoacyl Synthetase (Palmitate, N-C16:0)
   14 NADPH + Acetyl-CoA + 20 H+ + 7 Malonyl-CoA => 6 H2O + 14 NADP + 8 CoA + 7 CO2 + Palmitate  (cytosol)

93. b-ketoacyl synthetase (n-C18:1)
   15 NADPH + Acetyl-CoA + 22 H+ + 8 Malonyl-CoA <=> 7 H2O + 15 NADP + 9 CoA + 8 CO2 + octadecenoate  (cytosol)

94. Fatty acid oxidation (octadecenoate)
   octadecenoate + 8 H2O + ATP + 8 NAD + 9 CoA + 7 FAD <=> 8 NADH + PPi + AMP + 9 Acetyl-CoA + 9 H+ + 7 FADH2  (cytosol)

95. fatty acid synthase (n-C8:0), lumped reaction
   6 NADPH + Acetyl-CoA + 8 H+ + 3 Malonyl-CoA => octanoate + 2 H2O + 6 NADP + 4 CoA + 3 CO2  (cytosol)

96. fatty acid synthase (n-C10:0)
   2 NADPH + 3 H+ + Malonyl-CoA + octanoate => H2O + 2 NADP + CoA + CO2 + Decanoate  (cytosol)

97. B-Ketoacyl Synthetase (Octadecanoate)
   16 NADPH + Acetyl-CoA + 23 H+ + 8 Malonyl-CoA => 7 H2O + 16 NADP + 9 CoA + 8 CO2 + ocdca  (cytosol)

98. Cofactor Pool
   0.005 BIOT + 0.005 PAN + 0.005 Pyridoxol + 0.005 Folate + 0.005 Nicotinamide + 0.005 ABEE + 0.005 Riboflavin + 0.005 Thiamin + 0.005 Co2+ + 0.005 Mn2+ + 0.005 Mg + 0.005 Na+ + 0.005 Ca2+ + 0.005 Fe2+ + 0.005 K+ + 0.005 Cl- + 0.005 Acetyl-CoA + 0.0005 CoA + 0.0005 FAD + 0.005 NAD + 0.005 NADH + 0.005 NADP + 0.005 NADPH + 0.005 ATP + 0.005 ADP + 0.5 Phosphate + 0.005 PPi + 0.005 GTP + 0.005 GDP => Cofactor Pool  (cytosol)

99. b-ketoacyl synthetase (n-C14:0)
   12 NADPH + Acetyl-CoA + 17 H+ + 6 Malonyl-CoA => 5 H2O + 12 NADP + 7 CoA + 6 CO2 + Myristic acid  (cytosol)

100. biotin carboxylase, EC 6.3.4.14
   ATP + H2CO3 + Holo-[carboxylase] <=> Carboxybiotin-carboxyl-carrier protein + ADP + Phosphate + H+  (cytosol)
   Genes: cdf:CD630_19380

101. RXN-11281
   neryl cation <=> alpha-terpinyl cation + H2  (cytosol)

102. RXN-11289
   Isopentenyldiphosphate + DMAPP + H2 <=> neryl diphosphate + PPi + 4 H+  (cytosol)

103. RXN-11280
   neryl diphosphate + 3 H+ <=> neryl cation + PPi  (cytosol)

104. RXN-11287
   alpha-terpinyl cation <=> (-)-beta-Phellandrene + H+  (cytosol)

105. cardiolipin synthase (periplasmic, n-C18:0)
   2 Phosphatidylglycerol dioctadecanoyl <=> cardiolipin tetraoctadecanoyl + Glycerol  (cytosol)

106. cardiolipin hydrolase (periplasm, n-C18:0)
   cardiolipin tetraoctadecanoyl + H2O <=> 1,2-dioctadecanoyl-sn-glycerol 3-phosphate + Phosphatidylglycerol dioctadecanoyl  (cytosol)